Glyoxylate and dicarboxylate metabolism - Salmonella enterica subsp. enterica serovar Typhimurium DT2
KEGG pathway senr00630
Organism: Salmonella enterica subsp. enterica serovar Typhimurium DT2 (Prokaryotes > Bacteria > Enterobacteria > Salmonella)
Derived from the reference map by orthology, which does not show that the pathway is active here.
Class: Metabolism > Carbohydrate metabolism

[Glyoxylate cycle (module M00012, complete in this genome)]
1. Acetyl-CoA + Oxaloacetate <=> Citrate. Citrate + CoA <=> Acetyl-CoA + H2O + Oxaloacetate (R00351, EC 2.3.3.1). Catalysed by citrate synthase: gltA (STMDT2_07131).
2. Citrate <=> cis-Aconitate. Citrate <=> cis-Aconitate + H2O (R01325, EC 4.2.1.3). Catalysed by aconitate hydratase: acnA (STMDT2_16371); aconitate hydratase 2 / 2-methylisocitrate dehydratase: acnB (STMDT2_01601).
3. cis-Aconitate <=> Isocitrate. Isocitrate <=> cis-Aconitate + H2O (R01900, EC 4.2.1.3). Catalysed by aconitate hydratase: acnA; aconitate hydratase 2 / 2-methylisocitrate dehydratase: acnB.
4. Isocitrate => Glyoxylate. Isocitrate <=> Succinate + Glyoxylate (R00479, EC 4.1.3.1). Catalysed by isocitrate/methylisocitrate lyase: aceA (STMDT2_40331).
5. Acetyl-CoA + Glyoxylate <=> (S)-Malate. (S)-Malate + CoA <=> Acetyl-CoA + H2O + Glyoxylate (R00472, EC 2.3.3.9). Catalysed by malate synthase: aceB (STMDT2_40321).
6. (S)-Malate <=> Oxaloacetate. (S)-Malate + NAD+ <=> Oxaloacetate + NADH + H+ (R00342, EC 1.1.1.37). Catalysed by malate dehydrogenase: mdh (STMDT2_32511).

[Further reactions]
* Acetyl-CoA => Acetoacetyl-CoA. 2 Acetyl-CoA <=> CoA + Acetoacetyl-CoA (R00238, EC 2.3.1.9). Catalysed by acetyl-CoA C-acetyltransferase: yqeF (STMDT2_29181).
* 2-Phosphoglycolate => Glycolate. 2-Phosphoglycolate + H2O <=> Glycolate + Orthophosphate (R01334, EC 3.1.3.18). Catalysed by phosphoglycolate phosphatase: gph (STMDT2_33691).
* Hydrogen peroxide => Oxygen. 2 Hydrogen peroxide <=> Oxygen + 2 H2O (R00009, EC 1.11.1.6). Catalysed by catalase: katE (STMDT2_12511).
* Glycine => L-Serine. 5,10-Methylenetetrahydrofolate + Glycine + H2O <=> Tetrahydrofolate + L-Serine (R00945, EC 2.1.2.1). Catalysed by glycine hydroxymethyltransferase: glyA (STMDT2_25161).
* Hydroxypyruvate => D-Glycerate. D-Glycerate + NAD+ <=> Hydroxypyruvate + NADH + H+ (R01388, EC 1.1.1.81). Catalysed by glyoxylate/hydroxypyruvate/2-ketogluconate reductase: yiaE (STMDT2_35311); glyoxylate/hydroxypyruvate reductase: STMDT2_10691.
* Hydroxypyruvate => D-Glycerate. D-Glycerate + NADP+ <=> Hydroxypyruvate + NADPH + H+ (R01392, EC 1.1.1.79, 1.1.1.81). Catalysed by glyoxylate/hydroxypyruvate/2-ketogluconate reductase: yiaE; glyoxylate/hydroxypyruvate reductase: STMDT2_10691.
* Glycine => Ammonia. Glycine + Tetrahydrofolate + NAD+ <=> 5,10-Methylenetetrahydrofolate + Ammonia + CO2 + NADH + H+ (R01221, EC 1.4.1.27). Catalysed by glycine cleavage system P protein (glycine dehydrogenase): gcvP (STMDT2_29491); dihydrolipoyl dehydrogenase: lpdA (STMDT2_01561); glycine cleavage system T protein (aminomethyltransferase): gcvT (STMDT2_29511); glycine cleavage system H protein: gcvH (STMDT2_29501).
* Glyoxylate => 2-Hydroxy-3-oxopropanoate. 2 Glyoxylate <=> 2-Hydroxy-3-oxopropanoate + CO2 (R00013, EC 4.1.1.47). Catalysed by tartronate-semialdehyde synthase: gcl (STMDT2_05131).
* Formate <=> CO2. Formate + NAD+ <=> H+ + CO2 + NADH (R00519, EC 1.17.1.9). Catalysed by formate dehydrogenase major subunit: STMDT2_38981, STMDT2_38991; formate dehydrogenase iron-sulfur subunit: fdoH (STMDT2_38971); formate dehydrogenase subunit gamma: fdoI (STMDT2_38961).
* Glycolate <=> Glyoxylate. Glycolate + NADP+ <=> Glyoxylate + NADPH + H+ (R00465, EC 1.1.1.79). Catalysed by glyoxylate/hydroxypyruvate/2-ketogluconate reductase: yiaE; glyoxylate/hydroxypyruvate reductase: STMDT2_10691.
* L-Glutamate => L-Glutamine. ATP + L-Glutamate + Ammonia <=> ADP + Orthophosphate + L-Glutamine (R00253, EC 6.3.1.2). Catalysed by glutamine synthetase: glnA (STMDT2_38681).
* Hydroxypyruvate <=> 2-Hydroxy-3-oxopropanoate (R01394, EC 5.3.1.22). Catalysed by hydroxypyruvate isomerase: gip (STMDT2_05141).
* D-Glycerate <=> 2-Hydroxy-3-oxopropanoate. D-Glycerate + NAD+ <=> 2-Hydroxy-3-oxopropanoate + NADH + H+ (R01745, EC 1.1.1.60). Catalysed by 2-hydroxy-3-oxopropionate reductase: garR (STMDT2_05151), garR (STMDT2_31411).
* D-Glycerate <=> 2-Hydroxy-3-oxopropanoate. D-Glycerate + NADP+ <=> 2-Hydroxy-3-oxopropanoate + NADPH + H+ (R01747, EC 1.1.1.60). Catalysed by 2-hydroxy-3-oxopropionate reductase: garR.
* D-Glycerate => 2-Phospho-D-glycerate. D-Glycerate + ATP <=> 2-Phospho-D-glycerate + ADP (R08572, EC 2.7.1.165). Catalysed by glycerate 2-kinase: STMDT2_28611, glxK (STMDT2_05201), STMDT2_31401.
* Acetate => Acetyl-CoA. ATP + Acetate + CoA <=> AMP + Diphosphate + Acetyl-CoA (R00235, EC 6.2.1.1). Catalysed by acetyl-CoA synthetase: acs (STMDT2_41251).
* (R,R)-Tartaric acid <=> Oxaloacetate. (R,R)-Tartaric acid <=> Oxaloacetate + H2O (R00339, EC 4.2.1.32). Catalysed by L(+)-tartrate dehydratase alpha subunit: ttdA (STMDT2_32471); L(+)-tartrate dehydratase beta subunit: ttdB (STMDT2_32461).
* 4-Hydroxy-2-oxoglutarate <=> Pyruvate + Glyoxylate (R00470, EC 4.1.3.42). Catalysed by 2-dehydro-3-deoxyphosphogluconate aldolase / (4S)-4-hydroxy-2-oxoglutarate aldolase: eda (STMDT2_18121).
* N-Formylderivatives => Formate. 10-Formyltetrahydrofolate + H2O <=> Formate + Tetrahydrofolate (R00944, EC 3.5.1.10). Catalysed by formyltetrahydrofolate deformylase: purU (STMDT2_16801).
* Ethylene glycol <=> Glycolaldehyde. Ethylene glycol + NAD+ <=> Glycolaldehyde + NADH + H+ (R01781, EC 1.1.1.77). Catalysed by lactaldehyde reductase: fucO (STMDT2_28741).

[Compounds on the reference map, across all species]
Oxygen; CO2; Ammonia; Pyruvate; Acetyl-CoA; L-Glutamate; 2-Oxoglutarate; Hydrogen peroxide; Acetate; Oxaloacetate; Glycine; Succinate; Glyoxylate; Formate; L-Glutamine; L-Serine; Succinyl-CoA; Propanoyl-CoA; Glycerone phosphate; Butanoyl-CoA; (S)-Malate; Citrate; Glycolate; Hydroxypyruvate; 3-Phospho-D-glycerate; Oxalate; D-Glycerate; Glycolaldehyde; Isocitrate; Oxalyl-CoA; Acetoacetyl-CoA; cis-Aconitate; meso-Tartaric acid; 2-Phospho-D-glycerate; (S)-Methylmalonyl-CoA; Formyl-CoA; Crotonoyl-CoA; Pentanoyl-CoA; (R,R)-Tartaric acid; Dihydroxyfumarate; 2-Phosphoglycolate; 4-Hydroxy-2-oxoglutarate; 2-Hydroxy-3-oxopropanoate; D-Ribulose 1,5-bisphosphate; (R)-Methylmalonyl-CoA; Ethylene glycol; Mesaconate; 3-Ethylmalate; 3-Oxalomalate; 3-Propylmalate; Formyl phosphate; 2-Hydroxy-3-oxoadipate; 2-Hydroxy-3-oxosuccinate; trans-2,3-Epoxysuccinate; (R)-3-Hydroxybutanoyl-CoA; L-threo-3-Methylaspartate; L-Malyl-CoA; L-erythro-3-Methylmalyl-CoA; 2-Methylfumaryl-CoA; N-Formylderivatives; (2S)-Ethylmalonyl-CoA; (2S)-Methylsuccinyl-CoA; (2R)-Ethylmalonyl-CoA; D-Ribulose 1-phosphate

[Modules complete in this genome]
* Glyoxylate cycle (M00012)
* Glycine cleavage system (M00621)

[Related pathways]
* Glycolysis / Gluconeogenesis; Citrate cycle (TCA cycle); Pentose phosphate pathway; Ascorbate and aldarate metabolism; Fatty acid degradation; Purine metabolism; Alanine, aspartate and glutamate metabolism; Glycine, serine and threonine metabolism; Pyruvate metabolism; Carbon fixation by Calvin cycle; Vitamin B6 metabolism; Nitrogen metabolism
